# Cardiolipin Biosynthesis CL(20:2(11Z,14Z)/18:0/18:4(6Z,9Z,12Z,15Z)/16:1(9Z)) (PW324123)

Organism: Mus musculus
Category: Metabolic
Propagated by homology from PW239983

## Summary
Cardiolipin (CL) is an important component of the inner mitochondrial membrane where it constitutes about 20% of the total lipid composition. It is essential for the optimal function of numerous enzymes that are involved in mitochondrial energy metabolism (Wikipedia). Cardiolipin biosynthesis occurs mainly in the mitochondria, but there also exists an alternative synthesis route for CDP-diacylglycerol that takes place in the endoplasmic reticulum. This second route may supplement this pathway. All membrane-localized enzymes are coloured dark green in the image. First, dihydroxyacetone phosphate (or glycerone phosphate) from glycolysis is used by the cytosolic enzyme glycerol-3-phosphate dehydrogenase [NAD(+)] to synthesize sn-glycerol 3-phosphate. Second, the mitochondrial outer membrane enzyme glycerol-3-phosphate acyltransferase esterifies an acyl-group to the sn-1 position of sn-glycerol 3-phosphate to form 1-acyl-sn-glycerol 3-phosphate (lysophosphatidic acid or LPA). Third, the enzyme 1-acyl-sn-glycerol-3-phosphate acyltransferase converts LPA into phosphatidic acid (PA or 1,2-diacyl-sn-glycerol 3-phosphate) by esterifying an acyl-group to the sn-2 position of the glycerol backbone. PA is then transferred to the inner mitochondrial membrane to continue cardiolipin synthesis. Fourth, magnesium-dependent phosphatidate cytidylyltransferase catalyzes the conversion of PA into CDP-diacylglycerol. Fifth, CDP-diacylglycerol--glycerol-3-phosphate 3-phosphatidyltransferase synthesizes phosphatidylglycerophosphate (PGP). Sixth, phosphatidylglycerophosphatase and protein-tyrosine phosphatase dephosphorylates PGP to form phosphatidylglycerol (PG). Last, cardiolipin synthase catalyzes the synthesis of cardiolipin by transferring a phosphatidyl group from a second CDP-diacylglycerol to PG. It requires a divalent metal cation cofactor.

## Reactions among these elements
1. Dihydroxyacetone phosphate + NADH => Glycerol 3-phosphate + NAD; catalysed by Glycerol-3-phosphate dehydrogenase [NAD(+)], cytoplasmic (Gpd1)
2. Eicosadienoyl-CoA + Glycerol 3-phosphate => Coenzyme A + LysoPA(20:2(11Z,14Z)/0:0); catalysed by Glycerol-3-phosphate acyltransferase (Gpam)

## Proteins
Glycerol-3-phosphate dehydrogenase [NAD(+)], cytoplasmic (Gpd1, P13707); Glycerol-3-phosphate dehydrogenase [NAD(+)], cytoplasmic (Gpd1, Q5DTS5); 1-Acyl-sn-glycerol-3-phosphate acyltransferase epsilon (Agpat5, Q9D1E8); 1-acyl-sn-glycerol-3-phosphate acyltransferase epsilon (Agpat5, Q8CGN6); Phosphatidate cytidylyltransferase 2 (Cds2, Q99L43); Phosphatidate cytidylyltransferase 2 (Cds2, Q6NSU1); CDP-diacylglycerol--glycerol-3-phosphate 3-phosphatidyltransferase, mitochondrial (Pgs1, Q8BHF7); CDP-diacylglycerol--glycerol-3-phosphate 3-phosphatidyltransferase, mitochondrial (Pgs1, Q8R4R7); Phosphatidylglycerophosphatase and protein-tyrosine phosphatase 1 (Ptpmt1, Q66GT5); Phosphatidylglycerophosphatase and protein-tyrosine phosphatase 1 (Ptpmt1, Q9D622); Glycerol-3-phosphate acyltransferase; Cardiolipin synthase

## Genes in the diagram
Gpam, Crls1

## Metabolites
Coenzyme A; Cytidine monophosphate; Cytidine triphosphate; Dihydroxyacetone phosphate; Eicosadienoyl-CoA; Glycerol 3-phosphate; Hydrogen Ion; LysoPA(20:2(11Z,14Z)/0:0); NAD; NADH; PA(20:2(11Z,14Z)/18:0); PG(16:0/16:0); Phosphate; Pyrophosphate; Stearoyl-CoA; Water